# De Novo Triacylglycerol Biosynthesis TG(20:1(11Z)/18:1(11Z)/22:5(7Z,10Z,13Z,16Z,19Z)) (SMP0155403)

Organism: Bos taurus
Category: Metabolite Pathway / Metabolic
Propagated by homology from SMP0022723

## Description
A triglyceride (TG, triacylglycerol, TAG, or triacylglyceride) is an ester derived from glycerol and three fatty acids. Triglycerides are the main constituents of body fat in humans and other animals, as well as vegetable fat. They are also present in the blood to enable the bidirectional transference of adipose fat and blood glucose from the liver, and are a major component of human skin oils. (Wikipedia) De novo biosynthesis of triglycerides is also known as the phosphatidic acid pathway, and it is mainly associated with the liver and adipose tissue. All membrane-localized enzymes are coloured dark green in the image. First, dihydroxyacetone phosphate (or glycerone phosphate) from glycolysis is used by the cytosolic enzyme glycerol-3-phosphate dehydrogenase [NAD(+)] to synthesize sn-glycerol 3-phosphate. Second, the mitochondrial outer membrane enzyme glycerol-3-phosphate acyltransferase esterifies an acyl-group to the sn-1 position of sn-glycerol 3-phosphate to form 1-acyl-sn-glycerol 3-phosphate (lysophosphatidic acid or LPA). The next three steps are localized to the endoplasmic reticulum membrane. The enzyme 1-acyl-sn-glycerol-3-phosphate acyltransferase converts LPA into phosphatidic acid (1,2-diacyl-sn-glycerol 3-phosphate) by esterifying an acyl-group to the sn-2 position of the glycerol backbone. Next, magnesium-dependent phosphatidate phosphatase catalyzes the conversion of phosphatidic acid into diacylglycerol. Last, the enzyme diacylglycerol O-acyltransferase synthesizes triacylglycerol from diacylglycerol and a fatty acyl-CoA.

## Reactions among these elements
1. Dihydroxyacetone phosphate + NADH => Glycerol 3-phosphate + NAD; catalysed by Glycerol-3-phosphate dehydrogenase [NAD(+)], cytoplasmic (GPD1)
2. Gondoyl-CoA + Glycerol 3-phosphate => Coenzyme A + LysoPA(20:1(11Z)/0:0); catalysed by Glycerol-3-phosphate acyltransferase (GNPAT)
3. LysoPA(20:1(11Z)/0:0) + cis-Vaccenoyl-CoA => Coenzyme A + PA(20:1(11Z)/18:1(11Z)); catalysed by 1-Acyl-sn-glycerol-3-phosphate acyltransferase
4. PA(20:1(11Z)/18:1(11Z)) + Water => DG(20:1(11Z)/18:1(11Z)/0:0) + Phosphate; catalysed by Phosphatidate phosphatase
5. DG(20:1(11Z)/18:1(11Z)/0:0) + Clupanodonoyl-CoA => TG(20:1(11Z)/18:1(11Z)/22:5(7Z,10Z,13Z,16Z,19Z)) + Coenzyme A; catalysed by Diacylglycerol O-acyltransferase

## Proteins
Glycerol-3-phosphate dehydrogenase [NAD(+)], cytoplasmic (GPD1, Q5EA88)

## Metabolites
cis-Vaccenoyl-CoA; Clupanodonoyl-CoA; Coenzyme A; DG(20:1(11Z)/18:1(11Z)/0:0); Dihydroxyacetone phosphate; Glycerol 3-phosphate; Gondoyl-CoA; Hydrogen Ion; LysoPA(20:1(11Z)/0:0); NAD; NADH; PA(20:1(11Z)/18:1(11Z)); Phosphate; TG(20:1(11Z)/18:1(11Z)/22:5(7Z,10Z,13Z,16Z,19Z)); Water

## References
PMID 16305752, PMID 16276094, PMID 11860120, PMID 19393038, PMID 11827942, PMID 12077321